Lysine metabolism in Escherichia coli P0302293 8
Subsystem of AGORA2 Escherichia coli P0302293 8, a genome-scale metabolic model of Escherichia coli P0302293 8, version 2.01. It holds 15 reactions and 11 genes.

- L-Aspartate 4-semialdehyde + Pyruvate ⇌ 4-hydroxy-tetrahydrodipicolinate + H2O + H+ in the cytosol. 4-hydroxy-tetrahydrodipicolinate synthase, encoded by 1116077.3.2987.peg.
- 4-hydroxy-tetrahydrodipicolinate + H+ + NADH ⇌ H2O + NAD+ + 2,3,4,5-Tetrahydrodipicolinate in the cytosol. 4-hydroxy-tetrahydrodipicolinate reductase, encoded by 1116077.3.262.peg.
- H2O + Succinyl-CoA + 2,3,4,5-Tetrahydrodipicolinate → CoA + N-Succinyl-2-L-amino-6-oxoheptanedioate in the cytosol. tetrahydrodipicolinate succinylase (EC 2.3.1.117), encoded by 1116077.3.404.peg. MetaNetX MNXR5036.
- 2-Oxoglutarate + N-Succinyl-LL-2,6-diaminoheptanedioate ⇌ L-glutamate + N-Succinyl-2-L-amino-6-oxoheptanedioate in the cytosol. succinyldiaminopimelate transaminase (EC 2.6.1.17), encoded by 1116077.3.3928_8.peg. MetaNetX MNXR32377.
- 5-Aminopentanoate + 2-Oxoglutarate ⇌ L-glutamate + 5-Oxopentanoate in the cytosol. 5-aminopentanoate:2-oxoglutarate aminotransferase (EC 2.6.1.48), no gene assigned. MetaNetX MNXR30727.
- H2O + NAD+ + 5-Oxopentanoate ⇌ Glutarate + 2 H+ + NADH in the cytosol. glutarate-semialdehyde:NAD+ oxidoreductase (EC 1.2.1.20), no gene assigned. MetaNetX MNXR4009.
- ATP + CoA + Glutarate → ADP + glutaryl-CoA(5-) + phosphate in the cytosol. glutaryl-CoA synthetase (EC 6.2.1.6), no gene assigned.
- H2O + N6-Acetyl-LL-2,6-diaminoheptanedioate ⇌ LL-2,6-Diaminoheptanedioate + Acetate in the cytosol. N-acetyl-L,L-diaminopimelate deacetylase (EC 3.5.1.47), encoded by 1116077.3.4450_17.peg. MetaNetX MNXR6536.
- LL-2,6-Diaminoheptanedioate ⇌ meso-2,6-Diaminoheptanedioate in the cytosol. diaminopimelate epimerase (EC 5.1.1.7), encoded by ECP03022938_RS03305. MetaNetX MNXR1432.
- meso-2,6-Diaminoheptanedioate + H+ → CO2 + L-lysine in the cytosol. diaminopimelate decarboxylase (EC 4.1.1.20), encoded by 1116077.3.2603_21.peg. MetaNetX MNXR1430.
- L-lysine ⇌ (3S)-3,6-Diaminohexanoate in the cytosol. Lysine 2,3-aminomutase (EC 5.4.3.2), encoded by ECP03022938_RS01650. MetaNetX MNXR3345.
- H+ + L-lysine → 1,5-Diaminopentane + CO2 in the cytosol. lysine decarboxylase (EC 4.1.1.18), encoded by ECP03022938_RS01725 or ECP03022938_RS21890. MetaNetX MNXR3346.
- 1,5-Diaminopentane + 2-Oxoglutarate → L-glutamate + H2O + H+ + Piperideine in the cytosol. Cadaverine aminotranferase, no gene assigned.
- 2 H2O + NAD+ + Piperideine → 5-Aminopentanoate + H+ + NADH in the cytosol. Piperideine dehydrogenase (EC 1.5.1), no gene assigned.
- H2O + N-Succinyl-LL-2,6-diaminoheptanedioate → LL-2,6-Diaminoheptanedioate + Succinate in the cytosol. succinyl-diaminopimelate desuccinylase (EC 3.5.1.18), encoded by 1116077.3.2979.peg. MetaNetX MNXR4792.